Terpenoid backbone biosynthesis in an organism or community that the file does not name
Subsystem of SRR9220012.asm1 (Gibbons-Lab/2021_microbiome_course_data), a genome-scale metabolic model of an organism or community that the file does not name. It holds 6 reactions and 4 genes.
The model file names no subsystems; reactions are grouped by the subsystem or pathway that their identifiers have in BiGG, VMH, KEGG or MetaCyc, so a group may be only a fragment of its pathway.

reaction | equation | compartment | EC | gene rule | PMID
MECDPDH4E | 2-C-methyl-D-erythritol 2,4-cyclodiphosphate + Reduced ferredoxin + H+ <-> Oxidized ferredoxin + 1-hydroxy-2-methyl-2-(E)-butenyl 4-diphosphate + H2O | cytosol | - | k141_45_63 | -
1-hydroxy-2-methyl-2-(E)-butenyl 4-diphosphate reductase (dmpp) | 1-hydroxy-2-methyl-2-(E)-butenyl 4-diphosphate + H+ + NADPH -> Dimethylallyl diphosphate + H2O + NADP+ | cytosol | 1.17.1.2 | k141_16_205 | -
1-hydroxy-2-methyl-2-(E)-butenyl 4-diphosphate reductase (ipdp) | 1-hydroxy-2-methyl-2-(E)-butenyl 4-diphosphate + H+ + NADPH -> H2O + Isopentenyl diphosphate + NADP+ | cytosol | 1.17.1.2 | k141_16_205 | -
Geranylgeranyltranstransferase | Geranylgeranyl diphosphate + Isopentenyl diphosphate -> All trans Pentaprenyl diphosphate + Diphosphate | cytosol | 2.5.1.81 | k141_1_64 or k141_54_81 | -
Trans pentaprenyltranstransferase | Isopentenyl diphosphate + All trans Pentaprenyl diphosphate -> All trans Hexaprenyl diphosphate + Diphosphate | cytosol | 2.5.1.- | k141_54_81 | -
2C-methyl-D-erythritol 2,4 cyclodiphosphate dehydratase | 2-C-methyl-D-erythritol 2,4-cyclodiphosphate + NADPH -> 1-hydroxy-2-methyl-2-(E)-butenyl 4-diphosphate + H2O + NADP+ | cytosol | - | k141_45_63 | -

Genes: k141_16_205, k141_1_64, k141_54_81, k141_45_63